Organism: Saccharomyces cerevisiae
Category: Metabolite Pathway / Metabolic

## Steps
1. Hydrogen Ion + Glycerone phosphate + NADPH => NADP + Glycerol 3-phosphate
2. (2E)-Hexadecenoyl-CoA + Glycerol 3-phosphate => Coenzyme A + 1-palmitoylglycerol 3-phosphate; catalysed by Glycerol-3-phosphate O-acyltransferase (GPT2, SCT1)
3. Palmityl-CoA + 1-palmitoylglycerol 3-phosphate => Coenzyme A + PA(12:0/16:0); catalysed by oleoyl-CoA: lysophosphatidate acyltransferase (LOA1, ALE1, TGL4, SLC1, TGL5)
4. Transport: PA(12:0/16:0) [Mitochondrial Outer Membrane] => PA(12:0/16:0) [Inner Membrane]; transporter: Ups1/Mdm35p heterodimer (UPS1, MDM35)
5. Transport: PA(12:0/16:0) [Endoplasmic Reticulum] => PA(12:0/16:0) [Mitochondrial Outer Membrane]; transporter: ERMES COMPLEX (MMM1, MDM12, MDM10, MDM34)
6. PA(12:0/16:0) + Cytidine triphosphate + Hydrogen Ion => CDP-DG(12:0/16:0) + Pyrophosphate; catalysed by Phosphatidate cytidylyltransferase (CDS1, TAM41); EC 2.7.7.41
7. CDP-DG(12:0/16:0) + Glycerol 3-phosphate => Cytidine monophosphate + PGP(16:0/16:0) + Hydrogen Ion; catalysed by CDP-diacylglycerol--glycerol-3-phosphate 3-phosphatidyltransferase (PGS1); EC 2.7.8.5
8. Water + PGP(16:0/16:0) => PG(16:0/16:0) + Phosphate; catalysed by Phosphatidylglycerophosphatase GEP4, mitochondrial (GEP4); EC 3.1.3.27
9. PG(16:0/16:0) + CDP-DG(16:0/16:0) => Cytidine monophosphate + Hydrogen Ion + CL(12:0/16:0/20:1(13Z)/22:1(11Z)); catalysed by Cardiolipin synthase (CMP-forming) (CRD1); EC 2.7.8.41
10. CL(12:0/16:0/20:1(13Z)/22:1(11Z)) => CL(12:0/16:0/20:1(13Z)/22:1(11Z)) (the change is not specified)
11. CL(12:0/16:0/20:1(13Z)/22:1(11Z)) => 1-MLCL(0:0/16:0/16:0/16:0); catalysed by lipase Cldp1 (CENPK1137D_3078)
12. 1-MLCL(0:0/16:0/16:0/16:0) => 2-MLCL(16:0/16:0/16:0/0:0)
13. 2-MLCL(16:0/16:0/16:0/0:0) => 2-MLCL(16:0/16:0/16:0/0:0) (the change is not specified)
14. 2-MLCL(16:0/16:0/16:0/0:0) => CL(12:0/16:0/20:1(13Z)/22:1(11Z)); catalysed by transacylase Taz1p (CENPK1137D_1833)

## Proteins
Glycerol-3-phosphate O-acyltransferase 2 (GPT2, P36148); Glycerol-3-phosphate O-acyltransferase 1 (SCT1, P32784); acyl-CoA:lyso-phospholipid acyltransferase (ALE1, Q08548); Probable 1-acyl-sn-glycerol-3-phosphate acyltransferase (SLC1, P33333); Lipase 4 (TGL4, P36165); Lysophosphatidic acid:oleoyl-CoA acyltransferase 1 (LOA1, Q06508); Lipase 5 (TGL5, Q12043); CDP-diacylglycerol--glycerol-3-phosphate 3-phosphatidyltransferase (PGS1, P25578); Phosphatidate cytidylyltransferase, mitochondrial (TAM41, P53230); Phosphatidylglycerophosphatase GEP4, mitochondrial (GEP4, P38812); Protein UPS1, mitochondrial (UPS1, Q05776); Mitochondrial distribution and morphology protein 34 (MDM34, P53083); Phosphatidate cytidylyltransferase (CDS1, P38221); Mitochondrial distribution and morphology protein 35 (MDM35, O60200); Maintenance of mitochondrial morphology protein 1 (MMM1, P41800); Mitochondrial distribution and morphology protein 10 (MDM10, P18409); Mitochondrial distribution and morphology protein 12 (MDM12, Q92328); Cardiolipin synthase (CMP-forming) (CRD1, Q07560); lipase Cldp1 (CENPK1137D_3078, N1P9W4); transacylase Taz1p (CENPK1137D_1833, N1NWI7)

## Metabolites
(2E)-Hexadecenoyl-CoA; 1-MLCL(0:0/16:0/16:0/16:0); 1-palmitoylglycerol 3-phosphate; 2-MLCL(16:0/16:0/16:0/0:0); CDP-DG(12:0/16:0); CDP-DG(16:0/16:0); CL(12:0/16:0/20:1(13Z)/22:1(11Z)); Coenzyme A; Cytidine monophosphate; Cytidine triphosphate; Glycerol 3-phosphate; Glycerone phosphate; Hydrogen Ion; NADP; NADPH; PA(12:0/16:0); PG(16:0/16:0); PGP(16:0/16:0); Palmityl-CoA; Phosphate; Pyrophosphate; Water

## Description
The biosynthesis of cardiolipin (CL) begins in the endoplasmic reticulum. Glycerone phosphate interacts with an NADPH resulting in the release of NADP and glycerol 3-phosphate. Glycerol 3-phosphate reacts with glycerol-3-phosphate O-acyltransferase resulting in the release of 1-acyl-sn-glycerol 3-phosphate (lysophosphatidic acid or LysoPA). The resulting compound reacts with an acyl-CoA via lysophosphatidate acyltransferase, resulting in the release of a phosphatidic acid (PA or 1,2-diacyl-sn-glycerol 3-phosphate). Phosphatidic acid is transported to the mitochondrial outer membrane. Once in, it gets transported into the mitochondrial inner membrane. The phosphatidic acid reacts with cytidine triphosphate through a phosphatidate cytidyltransferase resulting in the release of a CDP-diacylglycerol (CDP-DG). The resulting compound reacts with a glycerol 3-phosphate through a CDP-diacylglycerol-glycerol-3-phosphate 3-phosphatidyltransferase resulting in the release of cytidine monophosphate and phosphatidylglycerophosphate (PGP). PGP reacts with phosphatidylglycerophosphatase GEP4 resulting in the release of phosphatidylglycerol (PG). PG reacts with a CDP-DG through a cardiolipin synthase resulting in the release of CL and cytidine monophosphate. Cardiolipin remodelling begins with the removal of an acyl chain to form 1-monolysocardiolipin (1-MLCL) via the lipase Cld1p. This is followed by the enzyme Taz1p transferring an acyl chain from a phospholipid (e.g. phosphatidylcholine) to reform cardiolipin.

## References
PMID 8196651, PMID 7961476, PMID 15210723, PMID 7476212, PMID 8789261, PMID 9169874, PMID 11544256, PMID 8196765, PMID 24374639, PMID 7608137, PMID 1332308, PMID 8972579, PMID 8203164

Pathway: Cardiolipin Biosynthesis CL(12:0/16:0/20:1(13Z)/22:1(11Z)) (SMP0006478, PW007276)